HOT1A3_Genbank_annotations_parsed_by_Pathway_Tools_gapfill_model_SEED_model (wosnat/HOT1A3-model): Citrate cycle (TCA cycle)
Organism: an organism or community that the file does not name
9 reactions and 12 genes.
The model file names no subsystems; reactions are grouped by the subsystem or pathway that their identifiers have in BiGG, VMH, KEGG or MetaCyc, so a group may be only a fragment of its pathway.

reaction | equation | compartment | EC | gene rule | PMID
oxalosuccinate carboxy lyase 2 oxoglutarate forming | H+ + Oxalosuccinate => CO2 + 2-Oxoglutarate | cytosol_0 | 1.1.1.42, 4.1.1.- | ACZ81_RS09200 | -
(S)-malate:NAD+ oxidoreductase | NAD + L-Malate <=> NADH + Oxaloacetate + H+ | cytosol_0 | 1.1.1.299, 1.1.1.37 | ACZ81_RS16730 or ACZ81_RS17700 | -
acetyl CoA oxaloacetate C acetyltransferase thioester hydrolysing | H2O + Acetyl-CoA + Oxaloacetate => CoA + H+ + Citrate | cytosol_0 | 2.3.3.1, 2.3.3.16, 2.3.3.3 | ACZ81_RS15295 or ACZ81_RS09770 | -
citrate hydro lyase cis aconitate forming | Citrate <=> H2O + cis-Aconitate | cytosol_0 | 4.2.1.3, 4.2.1.4 | ACZ81_RS03425 or ACZ81_RS01640 or ACZ81_RS03455 | -
isocitrate hydro lyase cis aconitate forming | D-threo-Isocitric acid <=> H2O + cis-Aconitate | cytosol_0 | 4.2.1.3 | ACZ81_RS03455 or ACZ81_RS01640 or ACZ81_RS03425 | -
acetyl CoA oxaloacetate C acetyltransferase pro S carboxymethyl forming ADP phosphorylating | Citrate + CoA + ATP => Acetyl-CoA + ADP + Oxaloacetate + Phosphate | cytosol_0 | 2.3.3.8 | unknown gene | -
Succinate:CoA ligase (ADP-forming) | ATP + CoA + Succinate <=> ADP + Phosphate + Succinyl-CoA | cytosol_0 | 6.2.1.5 | ACZ81_RS09810 or ACZ81_RS09805 | -
S malate hydro lyase fumarate forming | L-Malate <=> H2O + Fumarate | cytosol_0 | 4.2.1.2 | ACZ81_RS15485 or ACZ81_RS10130 | -
Isocitrate:NAD+ oxidoreductase (decarboxylating) | NAD + Isocitrate => NADH + 2-Oxoglutarate + CO2 | cytosol_0 | 1.1.1.286, 1.1.1.41 | unknown gene | -